Cysteine and methionine metabolism in Propionibacterium avidum 44067
Subsystem of Path2Models BMID000000142322, a genome-scale metabolic model of Propionibacterium avidum 44067. It holds 21 reactions and 15 genes.
The model assigns no subsystems; reactions are grouped by the KEGG pathway of their KEGG reaction, so a group may be only a fragment of its pathway. Arrows are two-way because the pipeline did not curate directions.

1. ATP:L-aspartate 4-phosphotransferase, EC 2.7.2.4
   ATP + L-aspartate(1-) <-> 4-phosphonato-L-aspartic acid(2-) + ADP  (intracellular)
   Genes: PALO_RS00155

2. L-Aspartate-4-semialdehyde:NADP+ oxidoreductase (phosphorylating), EC 1.2.1.11
   H(+) + 4-phosphonato-L-aspartic acid(2-) + NADPH <-> L-aspartate 4-semialdehyde + NADP(+) + phosphate  (intracellular)
   Genes: PALO_RS09020

3. L-Homoserine:NAD+ oxidoreductase, EC 1.1.1.3
   H(+) + NADH(2-) + L-aspartate 4-semialdehyde <-> L-homoserine zwitterion + NAD(+)  (intracellular)
   Genes: PALO_RS04705

4. L-homoserine:NADP+ oxidoreductase, EC 1.1.1.3
   H(+) + L-aspartate 4-semialdehyde + NADPH <-> L-homoserine zwitterion + NADP(+)  (intracellular)
   Genes: PALO_RS04705

5. Acetyl-CoA:L-homoserine O-acetyltransferase, EC 2.3.1.31
   CoA + O-acetyl-L-homoserine zwitterion <-> acetyl-CoA(4-) + L-homoserine zwitterion  (intracellular)
   Genes: metX

6. acetyl-CoA:L-serine O-acetyltransferase, EC 2.3.1.30
   CoA + O-acetyl-L-serine zwitterion <-> acetyl-CoA(4-) + L-serine  (intracellular)
   Genes: cysE

7. L-Serine hydro-lyase, EC 4.3.1.17
   2-aminoacrylic acid + H2O <-> L-serine  (intracellular)
   Genes: PALO_RS08680

8. 3-Mercaptolactate:NAD+ oxidoreductase, EC 1.1.1.27
   H(+) + NADH(2-) + 3-mercaptopyruvate <-> NAD(+) + 3-Mercaptolactate  (intracellular)
   Genes: PALO_RS01195 or PALO_RS06655

9. Methylthioadenosine methylthioribohydrolase, EC 3.2.2.16, 3.2.2.9
   adenine + 5-S-methyl-5-thio-alpha-D-ribofuranose <-> 5'-S-methyl-5'-thioadenosine + H2O  (intracellular)
   Genes: PALO_RS05510

10. L-cystathionine L-homocysteine-lyase (deaminating; pyruvate-forming), EC 4.4.1.8
   H2O + L-cystathionine dizwitterion <-> homocysteine zwitterion + NH4(+) + pyruvate  (intracellular)
   Genes: PALO_RS11440

11. 5-Methyltetrahydrofolate:L-homocysteine S-methyltransferase, EC 2.1.1.13, 2.1.1.14
   L-methionine zwitterion + (6S)-5,6,7,8-tetrahydrofolate <-> homocysteine zwitterion + 5-methyltetrahydrofolate(2-)  (intracellular)
   Genes: metH

12. S-(5-deoxy-D-ribos-5-yl)-L-homocysteine homocysteine-lyase [(4S)-4,5-dihydroxypentan-2,3-dione-forming], EC 4.4.1.21
   homocysteine zwitterion + (S)-4,5-dihydroxypentane-2,3-dione <-> S-(5-deoxy-D-ribos-5-yl)-L-homocysteine zwitterion  (intracellular)
   Genes: PALO_RS08470

13. S-Adenosyl-L-homocysteine homocysteinylribohydrolase, EC 3.2.2.9
   adenine + S-(5-deoxy-D-ribos-5-yl)-L-homocysteine zwitterion <-> S-adenosyl-L-homocysteine + H2O  (intracellular)
   Genes: PALO_RS05510

14. S-Adenosyl-L-methionine:L-homocysteine S-methyltransferase, EC 2.1.1.-, 2.1.1.10
   H(+) + S-adenosyl-L-homocysteine + L-methionine zwitterion <-> homocysteine zwitterion + S-adenosyl-L-methionine  (intracellular)
   Genes: metH

15. ATP:L-methionine S-adenosyltransferase, EC 2.5.1.6
   H2O + ATP + L-methionine zwitterion <-> diphosphate(3-) + S-adenosyl-L-methionine + phosphate  (intracellular)
   Genes: metK or metK or metK

16. Trimethylaminoacetate:L-homosysteine S-methyltransferase, EC 2.1.1.5
   homocysteine zwitterion + betaine <-> N,N-dimethylglycine zwitterion + L-methionine zwitterion  (intracellular)
   Genes: metH

17. 5-Methyltetrahydropteroyltri-L-glutamate:L-homocysteine S-methyltransferase, EC 2.1.1.14
   homocysteine zwitterion + 5-methyltetrahydropteroyltri-L-glutamate(4-) <-> tetrahydropteroyltri-L-glutamate(4-) + L-methionine zwitterion  (intracellular)
   Genes: metH

18. L-Cystine L-Cysteine-lyase (deaminating), EC 4.4.1.1, 4.4.1.8
   H2O + L-cystine zwitterion <-> NH4(+) + pyruvate + 3-disulfanyl-L-alanine zwitterion  (intracellular)
   Genes: PALO_RS11440

19. L-Cysteine hydrogen-sulfide-lyase (deaminating; pyruvate-forming), EC 4.1.99.1, 4.4.1.1, 4.4.1.8
   H2O + L-cysteine zwitterion <-> H(+) + NH4(+) + pyruvate + hydrogen sulfide  (intracellular)
   Genes: PALO_RS11440

20. O3-acetyl-L-serine:hydrogen-sulfide 2-amino-2-carboxyethyltransferase, EC 2.5.1.47, 2.5.1.49, 2.5.1.65, 4.2.99.8
   acetate + L-cysteine zwitterion <-> O-acetyl-L-serine zwitterion + hydrogen sulfide  (intracellular)
   Genes: cysK

21. 3-Mercaptopyruvate:cyanide sulfurtransferase, EC 2.8.1.2
   pyruvate + trioxidosulfanidosulfate(1-) <-> 3-mercaptopyruvate + HSO(3)(-)  (intracellular)
   Genes: PALO_RS00930